Glutathione metabolism in Rhodothermus marinus SG0.5JP17-172
Subsystem of Path2Models BMID000000140808, a genome-scale metabolic model of Rhodothermus marinus SG0.5JP17-172. It holds 13 reactions and 18 genes.
The model assigns no subsystems; reactions are grouped by the KEGG pathway of their KEGG reaction, so a group may be only a fragment of its pathway. Arrows are two-way because the pipeline did not curate directions.

1. 6-phospho-D-gluconate:NADP+ 2-oxidoreductase (decarboxylating) (MNXR2793_i), EC 1.1.1.-, 1.1.1.44
   CO(2) + D-ribulose 5-phosphate(2-) + NADPH <=> 6-phosphonatooxy-D-gluconate + NADP(+)  (intracellular)
   Genes: Rhom172_2299 or MetaCyc_GJAN_2345_MONOMER
   KEGG R01528

2. D-glucose-6-phosphate:NADP+ 1-oxidoreductase (MNXR2456_i), EC 1.1.1.49
   H(+) + 6-O-phosphono-D-glucono-1,5-lactone + NADPH <=> NADP(+) + beta-D-glucose 6-phosphate(2-)  (intracellular)
   Genes: Rhom172_2297 or MetaCyc_GJAN_2343_MONOMER
   KEGG R00835, R02736

3. Isocitrate:NADP+ oxidoreductase (decarboxylating) (MNXR31729_i), EC 1.1.1.42
   CO(2) + 2-oxoglutarate + NADPH <=> NADP(+) + isocitrate(3-)  (intracellular)
   Genes: Rhom172_0684 or Rhom172_1456
   KEGG R00267

4. S-adenosylmethioninamine:spermidine 3-aminopropyltransferase (MNXR4895_i), EC 2.5.1.16, 2.5.1.22
   H(+) + 5'-S-methyl-5'-thioadenosine + spermine(4+) <=> spermidine(3+) + S-adenosylmethioninaminium  (intracellular)
   Genes: Rhom172_0705 or Rhom172_2351 or MetaCyc_GJAN_2397_MONOMER
   KEGG R02869

5. S-adenosylmethioninamine:putrescine 3-aminopropyltransferase (MNXR4892_i), EC 2.5.1.16
   H(+) + spermidine(3+) + 5'-S-methyl-5'-thioadenosine <=> putrescine + S-adenosylmethioninaminium  (intracellular)
   Genes: Rhom172_0705 or Rhom172_2351 or MetaCyc_GJAN_2397_MONOMER or MetaCyc_GJAN_723_MONOMER
   KEGG R01920

6. S-adenosylmethioninamine:cadaverine 3-aminopropyltransferase (MNXR60752_i), EC 2.5.1.16
   H(+) + 5'-S-methyl-5'-thioadenosine + aminopropylcadaverine <=> S-adenosylmethioninaminium + cadaverine  (intracellular)
   Genes: Rhom172_0705 or Rhom172_2351
   KEGG R08359

7. (5-Glutamyl)-peptide:amino-acid 5-glutamyltransferase (MNXR48635_i), EC 2.3.2.2
   H2O + R-S-Glutathione <=> H(+) + R-S-Cysteinylglycine + L-glutamate  (intracellular)
   Genes: Rhom172_0764 or Rhom172_2557
   KEGG R03916

8. R04951 (MNXR15854_i), EC 3.4.11.1, 3.4.11.2, 3.4.11.23, 3.4.13.-
   H2O + R-S-Cysteinylglycine <=> S-alkyl-L-cysteine + glycine  (intracellular)
   Genes: Rhom172_1074
   KEGG R04951

9. L-cysteinylglycine dipeptidase (MNXR718_i), EC 3.4.11.1, 3.4.11.2, 3.4.11.23, 3.4.13.-, 3.4.13.18, 3.4.13.3
   H2O + L-cysteinylglycine <=> glycine + L-cysteine zwitterion  (intracellular)
   Genes: Rhom172_1074 or MetaCyc_GJAN_1105_MONOMER
   KEGG R00899

10. glutathione gamma-glutamylaminopeptidase (MNXR31648_i), EC 2.3.2.2, 3.4.11.4, 3.4.19.13
   H2O + glutathione <=> L-cysteinylglycine + L-glutamate  (intracellular)
   Genes: Rhom172_0764 or Rhom172_2557
   KEGG R00494

11. glutathione:L-amino-acid 5-glutamyltransferase (MNXR54737_i), EC 2.3.2.2
   H(+) + an L-amino acid + glutathione <=> 5-L-glutamyl amino acid + L-cysteinylglycine  (intracellular)
   Genes: Rhom172_0764 or Rhom172_2557 or MetaCyc_GJAN_783_MONOMER or MetaCyc_GJAN_2603_MONOMER
   KEGG R01262

12. (5-L-Glutamyl)-L-amino-acid 5-glutamyltransferase (cyclizing) (MNXR54280_i), EC 2.3.2.4
   H(+) + an L-amino acid + 5-oxo-L-prolinate <=> 5-L-glutamyl amino acid  (intracellular)
   KEGG R03749

13. 5-oxo-L-proline amidohydrolase (ATP-hydrolysing) (MNXR33124_i), EC 3.5.2.9
   2 H2O + ATP + 5-oxo-L-prolinate <=> H(+) + ADP + L-glutamate + phosphate  (intracellular)
   Genes: MetaCyc_GJAN_1033_MONOMER or MetaCyc_GJAN_1034_MONOMER
   KEGG R00251

Genes: Rhom172_2299, MetaCyc_GJAN_2345_MONOMER, Rhom172_2297, MetaCyc_GJAN_2343_MONOMER, Rhom172_0705, Rhom172_2351, MetaCyc_GJAN_2397_MONOMER, MetaCyc_GJAN_723_MONOMER, Rhom172_0764, Rhom172_2557, Rhom172_0684, Rhom172_1456, MetaCyc_GJAN_783_MONOMER, MetaCyc_GJAN_2603_MONOMER, Rhom172_1074, MetaCyc_GJAN_1105_MONOMER, MetaCyc_GJAN_1033_MONOMER, MetaCyc_GJAN_1034_MONOMER